Alanine, aspartate and glutamate metabolism in Aminobacterium colombiense (strain DSM 12261 / ALA-1)
Subsystem of Path2Models BMID000000140727, a genome-scale metabolic model of Aminobacterium colombiense (strain DSM 12261 / ALA-1). It holds 22 reactions and 37 genes.
The model assigns no subsystems; reactions are grouped by the KEGG pathway of their KEGG reaction, so a group may be only a fragment of its pathway. Arrows are two-way because the pipeline did not curate directions.

- H2O + L-glutamine zwitterion + 5-phosphoribosyl diphosphate <-> diphosphate(3-) + 5-phosphonato-D-ribosylaminium(1-) + L-glutamate in the intracellular. 5-phosphoribosylamine:diphosphate phospho-alpha-D-ribosyltransferase (glutamate-amidating) (EC 2.4.2.14), encoded by purF [Amico_1166] or MetaCyc_GHQ0_1214_MONOMER.
- oxaloacetate + L-glutamate <-> 2-oxoglutarate + L-aspartate(1-) in the intracellular. L-Aspartate:2-oxoglutarate aminotransferase (EC 2.6.1.1), encoded by AMICO_RS00680 [Amico_0142] or AMICO_RS01860 [Amico_0368] or AMICO_RS02600 [Amico_0518] or AMICO_RS06020 [Amico_1183] or AMICO_RS08180 [Amico_1603] or AMICO_RS08915 [Amico_1752].
- H(+) + 2-oxoglutarate + L-glutamine zwitterion + NADPH <-> NADP(+) + 2 L-glutamate in the intracellular. L-Glutamate:NADP+ oxidoreductase (transaminating) (EC 1.4.1.13), encoded by gltA [Amico_1369] or AMICO_RS00680 [Amico_0142] or AMICO_RS01860 [Amico_0368] or AMICO_RS01885 [Amico_0374] or AMICO_RS02600 [Amico_0518] or AMICO_RS06020 [Amico_1183] or AMICO_RS08180 [Amico_1603] or AMICO_RS08915 [Amico_1752] or MetaCyc_GHQ0_1423_MONOMER.
- H(+) + NADH(2-) + 2-oxoglutarate + L-glutamine zwitterion <-> NAD(+) + 2 L-glutamate in the intracellular. L-glutamate:NAD+ oxidoreductase (transaminating) (EC 1.4.1.14), encoded by gltA [Amico_1369] or AMICO_RS00680 [Amico_0142] or AMICO_RS01860 [Amico_0368] or AMICO_RS01885 [Amico_0374] or AMICO_RS02600 [Amico_0518] or AMICO_RS06020 [Amico_1183] or AMICO_RS08180 [Amico_1603] or AMICO_RS08915 [Amico_1752] or MetaCyc_GHQ0_1423_MONOMER.
- H2O + NAD(+) + L-glutamate <-> H(+) + NADH(2-) + NH4(+) + 2-oxoglutarate in the intracellular. L-glutamate:NAD+ oxidoreductase (deaminating) (EC 1.4.1.2, 1.4.1.3, 1.4.1.4), encoded by AMICO_RS01885 [Amico_0374] or AMICO_RS00680 [Amico_0142] or AMICO_RS01860 [Amico_0368] or AMICO_RS02600 [Amico_0518] or AMICO_RS06020 [Amico_1183] or gltA [Amico_1369] or AMICO_RS08180 [Amico_1603] or AMICO_RS08915 [Amico_1752].
- H2O + NADP(+) + L-glutamate <-> H(+) + NH4(+) + 2-oxoglutarate + NADPH in the intracellular. L-Glutamate:NADP+ oxidoreductase (deaminating) (EC 1.4.1.13, 1.4.1.2, 1.4.1.3, 1.4.1.4), encoded by AMICO_RS01885 [Amico_0374] or AMICO_RS00680 [Amico_0142] or AMICO_RS01860 [Amico_0368] or AMICO_RS02600 [Amico_0518] or AMICO_RS06020 [Amico_1183] or gltA [Amico_1369] or AMICO_RS08180 [Amico_1603] or AMICO_RS08915 [Amico_1752] or MetaCyc_GHQ0_1423_MONOMER.
- 4-oxobutanoate + L-glutamate <-> 4-aminobutanoate + 2-oxoglutarate in the intracellular. 4-aminobutanoate:2-oxoglutarate aminotransferase (EC 2.6.1.19), encoded by AMICO_RS08620 [Amico_1692].
- 4-oxobutanoate + L-alanine zwitterion <-> 4-aminobutanoate + pyruvate in the intracellular. 4-aminobutyrate transaminase (pyruvate dependent) (EC 2.6.1.-, 2.6.1.96), encoded by AMICO_RS08620 [Amico_1692].
- NH4(+) + L-aspartate(1-) <-> L-asparagine zwitterion + H2O in the intracellular. L-Asparagine amidohydrolase (EC 3.5.1.1, 3.5.1.38, 3.5.5.4), encoded by AMICO_RS02735 [Amico_0548] or MetaCyc_GHQ0_566_MONOMER.
- H(+) + diphosphate(3-) + AMP + L-asparagine zwitterion <-> NH4(+) + ATP + L-aspartate(1-) in the intracellular. L-aspartate:ammonia ligase (AMP-forming) (EC 6.3.1.1, 6.3.5.4), encoded by AMICO_RS02735 [Amico_0548].
- H(+) + IMP(2-) + L-aspartate(1-) + GTP <-> 2 H(+) + GDP(2-) + N(6)-(1,2-dicarboxylatoethyl)-AMP(4-) + phosphate in the intracellular. IMP:L-aspartate ligase (GDP-forming) (EC 6.3.4.4), encoded by AMICO_RS07415 [Amico_1454] or MetaCyc_GHQ0_1509_MONOMER.
- AMP + fumarate(2-) <-> N(6)-(1,2-dicarboxylatoethyl)-AMP(4-) in the intracellular. N6-(1,2-dicarboxyethyl)AMP AMP-lyase (fumarate-forming) (EC 4.3.2.2), encoded by purB [Amico_1048] or MetaCyc_GHQ0_1093_MONOMER.
- H(+) + N-carbamoyl-L-aspartate(2-) + phosphate <-> carbamoyl phosphate(2-) + L-aspartate(1-) in the intracellular. carbamoyl-phosphate:L-aspartate carbamoyltransferase (EC 2.1.3.2), encoded by AMICO_RS08170 [Amico_1601] or MetaCyc_GHQ0_1660_MONOMER.
- D-aspartate(1-) <-> L-aspartate(1-) in the intracellular. aspartate racemase (EC 5.1.1.13), encoded by AMICO_RS06395 [Amico_1255] or cuyB [Amico_1686] or MetaCyc_GHQ0_1306_MONOMER or MetaCyc_GHQ0_1535_MONOMER or MetaCyc_GHQ0_1745_MONOMER.
- H(+) + diphosphate(3-) + AMP + (N(omega)-L-arginino)succinate(1-) <-> L-citrulline zwitterion + ATP + L-aspartate(1-) in the intracellular. L-Citrulline:L-aspartate ligase (AMP-forming) (EC 6.3.4.5), encoded by AMICO_RS05975 [Amico_1174] or MetaCyc_GHQ0_1222_MONOMER.
- H2O + ATP + L-glutamine zwitterion + L-aspartate(1-) <-> H(+) + diphosphate(3-) + AMP + L-asparagine zwitterion + L-glutamate in the intracellular. L-aspartate:L-glutamine amido-ligase (AMP-forming) (EC 6.3.5.4), encoded by AMICO_RS02735 [Amico_0548] or gltA [Amico_1369].
- H(+) + L-glutamine zwitterion + ADP + phosphate <-> NH4(+) + ATP + L-glutamate in the intracellular. L-Glutamate:ammonia ligase (ADP-forming) (EC 6.3.1.2), encoded by AMICO_RS07215 [Amico_1415] or MetaCyc_GHQ0_1469_MONOMER.
- L-glutamine zwitterion + beta-D-fructofuranose 6-phosphate(2-) <-> 2-ammonio-2-deoxy-D-glucopyranose 6-phosphate(1-) + L-glutamate in the intracellular. L-glutamine:D-fructose-6-phosphate isomerase (deaminating) (EC 2.6.1.16), encoded by glmS [Amico_0741] or AMICO_RS02005 [Amico_0395] or AMICO_RS06525 [Amico_1280] or MetaCyc_GHQ0_765_MONOMER.
- H2O + L-glutamine zwitterion <-> NH4(+) + L-glutamate in the intracellular. L-Glutamine amidohydrolase (EC 1.4.1.13, 1.4.7.1, 3.5.1.2, 3.5.1.38, 4.3.3.6, 6.3.5.4, 6.3.5.5), encoded by AMICO_RS07215 [Amico_1415] or MetaCyc_GHQ0_566_MONOMER or MetaCyc_GHQ0_964_MONOMER or MetaCyc_GHQ0_1423_MONOMER.
- H2O + 2 ATP + L-glutamine zwitterion + bicarbonate <-> 2 H(+) + carbamoyl phosphate(2-) + 2 ADP + L-glutamate + phosphate in the intracellular. hydrogen-carbonate:L-glutamine amido-ligase (ADP-forming, carbamate-phosphorylating) (EC 6.3.5.5), no gene assigned.
- 3 H(+) + carbamoyl phosphate(2-) + 2 ADP + phosphate <-> CO(2) + NH4(+) + H2O + 2 ATP in the intracellular. Carbon-dioxide:ammonia ligase (ADP-forming,carbamate-phosphorylating) (EC 6.3.4.16), encoded by arcC [Amico_0204].
- L-argininium(1+) + fumarate(2-) <-> (N(omega)-L-arginino)succinate(1-) in the intracellular. 2-(Nomega-L-arginino)succinate arginine-lyase (fumarate-forming) (EC 4.3.2.1), encoded by argH [Amico_1512] or MetaCyc_GHQ0_1570_MONOMER.

Genes: purF, MetaCyc_GHQ0_1214_MONOMER, purB, MetaCyc_GHQ0_1093_MONOMER, AMICO_RS07415, MetaCyc_GHQ0_1509_MONOMER, AMICO_RS08170, MetaCyc_GHQ0_1660_MONOMER, AMICO_RS02735, MetaCyc_GHQ0_566_MONOMER, AMICO_RS06395, cuyB, MetaCyc_GHQ0_1306_MONOMER, MetaCyc_GHQ0_1535_MONOMER, MetaCyc_GHQ0_1745_MONOMER, AMICO_RS00680, AMICO_RS01860, AMICO_RS02600, AMICO_RS06020, AMICO_RS08180, AMICO_RS08915, AMICO_RS05975, MetaCyc_GHQ0_1222_MONOMER, argH, MetaCyc_GHQ0_1570_MONOMER, gltA, AMICO_RS01885, MetaCyc_GHQ0_1423_MONOMER, AMICO_RS08620, AMICO_RS07215, MetaCyc_GHQ0_1469_MONOMER, glmS, AMICO_RS02005, AMICO_RS06525, MetaCyc_GHQ0_765_MONOMER, MetaCyc_GHQ0_964_MONOMER, arcC